. (ModelSEED/MicrobiomeNotebooks): Nicotinate and nicotinamide metabolism
Organism: Coprococcus eutactus ATCC 27759
17 reactions and 14 genes.
The model file names no subsystems; reactions are grouped by the subsystem or pathway that their identifiers have in BiGG, VMH, KEGG or MetaCyc, so a group may be only a fragment of its pathway.

1. N-Ribosylnicotinamide:orthophosphate ribosyltransferase (rxn01646_c0), EC 2.4.2.1
   Phosphate + N-Ribosylnicotinamide <-> H+ + Nicotinamide + Ribose 1-phosphate  (cytosol)
   Genes: MKNBNH_06795

2. Nicotinamide amidohydrolase (rxn00938_c0), EC 3.5.1.19, 3.5.1.4
   H2O + Nicotinamide -> NH3 + Niacin  (cytosol)
   Genes: MKNBNH_02555

3. nicotinic acid mononucleotide pyrophosphorylase (rxn08981_c0), EC 2.4.2.11, 6.3.4.21
   H2O + ATP + PRPP + Niacin -> ADP + Phosphate + PPi + H+ + Nicotinate ribonucleotide  (cytosol)
   Genes: MKNBNH_00415

4. Nicotinate D-ribonucleotide phosphohydrolase (rxn02400_c0), EC 3.1.3.5
   H2O + Nicotinate ribonucleotide -> Phosphate + Nicotinate D-ribonucleoside  (cytosol)
   Genes: MKNBNH_02285 or MKNBNH_09080

5. Nicotinate D-ribonucleoside:orthophosphate ribosyltransferase (rxn01647_c0), EC 2.4.2.1
   Phosphate + Nicotinate D-ribonucleoside <-> H+ + Niacin + Ribose 1-phosphate  (cytosol)
   Genes: MKNBNH_06795

6. Nicotinate D-ribonucleotide:diphosphate phosphoribosyltransferase (rxn01265_c0), EC 2.4.2.11
   PPi + Nicotinate ribonucleotide <-> PRPP + Niacin  (cytosol)
   Genes: MKNBNH_00415

7. Nicotinate-nucleotide:pyrophosphate phosphoribosyltransferase (carboxylating) (rxn02402_c0), EC 2.4.2.19
   H+ + PRPP + Quinolinate -> CO2 + PPi + Nicotinate ribonucleotide  (cytosol)
   Genes: MKNBNH_08120

8. Nicotinamide-D-ribonucleotide amidohydrolase (rxn01669_c0), EC 3.5.1.42
   H2O + Nicotinamide ribonucleotide <-> NH3 + Nicotinate ribonucleotide  (cytosol)
   Genes: MKNBNH_08980

9. ATP:nicotinamide-nucleotide adenylyltransferase (rxn02155_c0), EC 2.7.7.1, 2.7.7.18
   ATP + Nicotinate ribonucleotide <-> PPi + Deamido-NAD  (cytosol)
   Genes: MKNBNH_06640

10. Deamido-NAD+:L-glutamine amido-ligase (AMP-forming) (rxn00190_c0), EC 6.3.5.1
   H2O + ATP + L-Glutamine + Deamido-NAD -> NAD + PPi + AMP + L-Glutamate + 2 H+  (cytosol)
   Genes: MKNBNH_12050

11. deamido-NAD+:ammonia ligase (AMP-forming) (rxn00138_c0), EC 6.3.1.5, 6.3.5.1
   ATP + NH3 + Deamido-NAD -> NAD + PPi + AMP + 2 H+  (cytosol)
   Genes: MKNBNH_12050

12. NAD+ phosphohydrolase (rxn00076_c0), EC 3.6.1.22, 3.6.1.9
   H2O + NAD -> AMP + 2 H+ + Nicotinamide ribonucleotide  (cytosol)
   Genes: MKNBNH_02630

13. ATP:nicotinamide-nucleotide adenylyltransferase (rxn00105_c0), EC 2.7.7.1, 2.7.7.18
   ATP + Nicotinamide ribonucleotide -> NAD + PPi  (cytosol)
   Genes: MKNBNH_06640 or MKNBNH_02570

14. ATP:NAD+ 2'-phosphotransferase (rxn00077_c0), EC 2.7.1.23
   ATP + NAD <-> NADP + ADP + H+  (cytosol)
   Genes: MKNBNH_05025

15. L-aspartate:oxygen oxidoreductase (rxn00338_c0), EC 1.4.3.16
   O2 + L-Aspartate -> H2O2 + H+ + Iminoaspartate  (cytosol)
   Genes: MKNBNH_08125

16. glycerone phosphate:iminosuccinate alkyltransferase (cyclizing) (rxn02988_c0), EC 2.5.1.72
   Glycerone-phosphate + Iminoaspartate -> 2 H2O + Phosphate + Quinolinate  (cytosol)
   Genes: MKNBNH_08110

17. L-aspartate:NADP+ oxidoreductase (deaminating) (rxn05117_c0), EC 1.4.1.21
   NADP + L-Aspartate -> NADPH + 2 H+ + Iminoaspartate  (cytosol)

Genes: MKNBNH_08110, MKNBNH_02285, MKNBNH_09080, MKNBNH_12050, MKNBNH_08980, MKNBNH_08120, MKNBNH_02555, MKNBNH_06640, MKNBNH_06795, MKNBNH_02570, MKNBNH_00415, MKNBNH_02630, MKNBNH_05025, MKNBNH_08125